SRR9274786.asm1 (Gibbons-Lab/2021_microbiome_course_data): Folate biosynthesis
Organism: an organism or community that the file does not name
6 reactions and 4 genes.
The model file names no subsystems; reactions are grouped by the subsystem or pathway that their identifiers have in BiGG, VMH, KEGG or MetaCyc, so a group may be only a fragment of its pathway.

1. DACL
   4-aminobenzoate-glutamate + H2O + H+ <-> 4-Aminobenzoate + D-Glutamate  (cytosol)

2. Dihydropteroate synthase
   2 Amino 4 hydroxy 6 hydroxymethyl 7 8 dihydropteridine + 4-Aminobenzoate -> Dihydropteroate + H2O  (cytosol)
   Genes: k141_155_7

3. Dihydrofolate:NAD+ oxidoreductase, EC 1.5.1.3
   Folate + H+ + NADH -> 7,8-Dihydrofolate + NAD+  (cytosol)
   Genes: k141_231_27

4. Dihydroneopterin aldolase
   Dihydroneopterin -> 2 Amino 4 hydroxy 6 hydroxymethyl 7 8 dihydropteridine + Glycolaldehyde  (cytosol)
   Genes: k141_413_7 or k141_419_19

5. 5,6,7,8-Tetrahydrofolate:NAD+ oxidoreductase, EC 1.5.1.3
   Folate + 2 H+ + 2 NADH -> 2 NAD+ + 5,6,7,8-Tetrahydrofolate  (cytosol)
   Genes: k141_231_27

6. 5,6,7,8-Tetrahydrofolate:NADP+ oxidoreductase, EC 1.5.1.3
   Folate + 2 H+ + 2 NADPH -> 2 NADP+ + 5,6,7,8-Tetrahydrofolate  (cytosol)
   Genes: k141_231_27

Genes: k141_231_27, k141_413_7, k141_419_19, k141_155_7